Carbon fixation pathways in prokaryotes in Listeria monocytogenes SLCC2755
Subsystem of Path2Models BMID000000142783, a genome-scale metabolic model of Listeria monocytogenes SLCC2755. It holds 21 reactions and 32 genes.
The model assigns no subsystems; reactions are grouped by the KEGG pathway of their KEGG reaction, so a group may be only a fragment of its pathway. Arrows are two-way because the pipeline did not curate directions.

- H2O + cis-aconitate(3-) <-> isocitrate(3-) in the intracellular. isocitrate hydro-lyase (cis-aconitate-forming) (EC 4.2.1.3), encoded by LMOSLCC2755_1651.
- CO(2) + 2-oxoglutarate + NADPH <-> NADP(+) + isocitrate(3-) in the intracellular. Isocitrate:NADP+ oxidoreductase (decarboxylating) (EC 1.1.1.42), encoded by LMOSLCC2755_1574.
- H(+) + malonyl-CoA(5-) + NADPH <-> CoA + 3-oxopropanoate + NADP(+) in the intracellular. 3-oxopropanoate:NADP+ oxidoreductase (CoA-malonylating) (EC 1.2.1.-, 1.2.1.18, 1.2.1.75), encoded by LMOSLCC2755_0381.
- (6R)-5,10-methylenetetrahydrofolate + NADP(+) <-> (6R)-5,10-methenyltetrahydrofolate + NADPH in the intracellular. 5,10-methylenetetrahydrofolate:NADP+ oxidoreductase (EC 1.5.1.5), encoded by LMOSLCC2755_1362.
- H2O + (6R)-5,10-methenyltetrahydrofolate <-> H(+) + 10-formyltetrahydrofolate(2-) in the intracellular. 5,10-Methenyltetrahydrofolate 5-hydrolase (decyclizing) (EC 3.5.4.9, 6.3.4.3), encoded by LMOSLCC2755_1362.
- ATP + formate + (6S)-5,6,7,8-tetrahydrofolate <-> 10-formyltetrahydrofolate(2-) + ADP + phosphate in the intracellular. Formate:tetrahydrofolate ligase (ADP-forming) (EC 3.5.4.9, 6.3.4.3), encoded by LMOSLCC2755_1937 or LMOSLCC2755_1823 or LMOSLCC2755_1824.
- formate + NADP(+) <-> CO(2) + NADPH in the intracellular. formate:NADP+ oxidoreductase (EC 1.2.1.2, 1.2.1.43), encoded by LMOSLCC2755_2592.
- H(+) + CO(2) + reduced ferredoxin + acetyl-CoA(4-) <-> CoA + oxidized ferredoxin + pyruvate in the intracellular. pyruvate:ferredoxin 2-oxidoreductase (CoA-acetylating) (EC 1.2.7.-, 1.2.7.1), encoded by LMOSLCC2755_1054 or LMOSLCC2755_1055 or LMOSLCC2755_1056 or LMOSLCC2755_1057 or LMOSLCC2755_1373 or LMOSLCC2755_1410 or LMOSLCC2755_1977 or LMOSLCC2755_0827.
- 2 H(+) + CO(2) + 2 reduced ferredoxin + succinyl-CoA(5-) <-> CoA + 2 oxidized ferredoxin + 2-oxoglutarate in the intracellular. 2-oxoglutarate:ferredoxin oxidoreductase (decarboxylating) (EC 1.2.7.3), encoded by LMOSLCC2755_1057 or LMOSLCC2755_1373.
- pyruvate + ATP + bicarbonate <-> H(+) + oxaloacetate + ADP + phosphate in the intracellular. Pyruvate:carbon-dioxide ligase (ADP-forming) (EC 6.4.1.1), encoded by LMOSLCC2755_1070.
- CoA + citrate + ATP <-> acetyl-CoA(4-) + oxaloacetate + ADP + phosphate in the intracellular. acetyl-CoA:oxaloacetate C-acetyltransferase [(pro-S)-carboxymethyl-forming, ADP-phosphorylating] (EC 2.3.3.8, 4.1.3.6), encoded by LMOSLCC2755_1575.
- diphosphate(3-) + AMP + acetyl-CoA(4-) <-> CoA + acetate + ATP in the intracellular. Acetate:CoA ligase (AMP-forming) (EC 6.2.1.1), encoded by LMOSLCC2755_2743.
- acetyl phosphate(2-) + ADP <-> acetate + ATP in the intracellular. ATP:acetate phosphotransferase (EC 2.7.2.1, 2.7.2.15), encoded by LMOSLCC2755_1160 or LMOSLCC2755_1589.
- CoA + acetoacetyl-CoA(4-) <-> 2 acetyl-CoA(4-) in the intracellular. Acetyl-CoA:acetyl-CoA C-acetyltransferase (EC 2.3.1.16, 2.3.1.9), encoded by LMOSLCC2755_1419.
- CoA + acetyl phosphate(2-) <-> acetyl-CoA(4-) + phosphate in the intracellular. acetyl-CoA:phosphate acetyltransferase (EC 2.3.1.8), encoded by LMOSLCC2755_2166.
- H(+) + malonyl-CoA(5-) + ADP + phosphate <-> acetyl-CoA(4-) + ATP + bicarbonate in the intracellular. Acetyl-CoA:carbon-dioxide ligase (ADP-forming) (EC 6.4.1.2), encoded by LMOSLCC2755_1358 or LMOSLCC2755_1359 or LMOSLCC2755_1580 or LMOSLCC2755_1581.
- pyruvate + ATP + phosphate <-> H(+) + diphosphate(3-) + AMP + phosphoenolpyruvate in the intracellular. ATP:pyruvate,phosphate phosphotransferase (EC 2.7.9.1), encoded by LMOSLCC2755_1928.
- H2O + pyruvate + ATP <-> 2 H(+) + AMP + phosphoenolpyruvate + phosphate in the intracellular. ATP:pyruvate,water phosphotransferase (EC 2.7.9.2), encoded by LMOSLCC2755_0418 or LMOSLCC2755_1578.
- H2O + cis-aconitate(3-) <-> citrate in the intracellular. citrate hydro-lyase (cis-aconitate-forming) (EC 4.2.1.3, 4.2.1.4), encoded by LMOSLCC2755_1651.
- H(+) + succinate(2-) + FAD <-> H(+) + FADH2 + fumarate(2-) in the intracellular. Succinate:(acceptor) oxidoreductase (EC 1.3.5.1, 1.3.99.1), encoded by LMOSLCC2755_0357.
- H2O + fumarate(2-) <-> (S)-malate in the intracellular. (S)-malate hydro-lyase (fumarate-forming) (EC 4.2.1.2), encoded by LMOSLCC2755_2293.

Genes: LMOSLCC2755_2743, LMOSLCC2755_2293, LMOSLCC2755_1651, LMOSLCC2755_1070, LMOSLCC2755_1419, LMOSLCC2755_2166, LMOSLCC2755_1160, LMOSLCC2755_1589, LMOSLCC2755_1574, LMOSLCC2755_1928, LMOSLCC2755_0418, LMOSLCC2755_1578, LMOSLCC2755_1358, LMOSLCC2755_1359, LMOSLCC2755_1580, LMOSLCC2755_1581, LMOSLCC2755_0381, LMOSLCC2755_0357, LMOSLCC2755_1362, LMOSLCC2755_1937, LMOSLCC2755_1823, LMOSLCC2755_1824, LMOSLCC2755_1054, LMOSLCC2755_1055, LMOSLCC2755_1056, LMOSLCC2755_1057, LMOSLCC2755_1373, LMOSLCC2755_1410, LMOSLCC2755_1977, LMOSLCC2755_0827, LMOSLCC2755_1575, LMOSLCC2755_2592